Glycine, serine, alanine, and threonine metabolism in Staphylococcus aureus subsp aureus CIGC345D
Subsystem of AGORA2 Staphylococcus aureus subsp aureus CIGC345D, a genome-scale metabolic model of Staphylococcus aureus subsp aureus CIGC345D, version 2.01. It holds 21 reactions and 22 genes.

- L-aspartate + ATP => 4-Phospho-L-aspartate + ADP in the cytosol. aspartate kinase, irreversible, encoded by 931457.3.1750.peg or 931457.3.1814.peg.
- L-Aspartate 4-semialdehyde + Nicotinamide adenine dinucleotide phosphate + hydrogenphosphate <=> 4-Phospho-L-aspartate + proton + Nicotinamide adenine dinucleotide phosphate - reduced in the cytosol. aspartate-semialdehyde dehydrogenase (EC 1.2.1.11), encoded by 931457.3.1815_2.peg.
- betaine aldehyde + Water + Nicotinamide adenine dinucleotide => glycine betaine + 2 proton + Nicotinamide adenine dinucleotide - reduced in the cytosol. betaine-aldehyde dehydrogenase (EC 1.2.1.8), encoded by DH57_RS09840.
- betaine aldehyde + Water + Nicotinamide adenine dinucleotide phosphate => glycine betaine + 2 proton + Nicotinamide adenine dinucleotide phosphate - reduced in the cytosol. betaine-aldehyde dehydrogenase (EC 1.2.1.8), encoded by DH57_RS09840.
- proton + 3-hydroxypyruvate + Nicotinamide adenine dinucleotide - reduced <=> D-glycerate + Nicotinamide adenine dinucleotide in the cytosol. glycerate dehydrogenase (EC 1.1.1.29), encoded by DH57_RS04995 or DH57_RS10815.
- proton + 3-hydroxypyruvate + Nicotinamide adenine dinucleotide phosphate - reduced <=> D-glycerate + Nicotinamide adenine dinucleotide phosphate in the cytosol. Glycerate dehydrogenase (NADP) (EC 1.1.1.79, 1.1.1.81), encoded by DH57_RS04995 or DH57_RS10815.
- L-homoserine + Nicotinamide adenine dinucleotide <=> L-Aspartate 4-semialdehyde + proton + Nicotinamide adenine dinucleotide - reduced in the cytosol. homoserine dehydrogenase (NADH) (EC 1.1.1.3), encoded by 931457.3.1751.peg.
- L-homoserine + Nicotinamide adenine dinucleotide phosphate <=> L-Aspartate 4-semialdehyde + proton + Nicotinamide adenine dinucleotide phosphate - reduced in the cytosol. homoserine dehydrogenase (NADPH) (EC 1.1.1.3), encoded by 931457.3.1751.peg.
- ATP + L-homoserine => ADP + proton + O-phosphonato-L-homoserine(2-) in the cytosol. homoserine kinase (EC 2.7.1.39), encoded by 931457.3.1753_6.peg.
- Water + O-phosphonato-L-homoserine(2-) => hydrogenphosphate + L-threonine in the cytosol. Threonine Synthase (EC 4.2.3.1), encoded by 931457.3.1752.peg.
- L-threonine => Acetaldehyde + Glycine in the cytosol. Threonine aldolase, encoded by 931457.3.1739.peg.
- Glycine + proton + Lipoylprotein => S-Aminomethyldihydrolipoylprotein + Carbon dioxide in the cytosol. glycine-cleavage complex (EC 1.4.4.2), encoded by DH57_RS13775 or DH57_RS13780.
- S-Aminomethyldihydrolipoylprotein + 5,6,7,8-Tetrahydrofolate => Dihydrolipolprotein + 5,10-Methylenetetrahydrofolate + Ammonium in the cytosol. glycine cleavage complex (EC 2.1.2.10), encoded by DH57_RS13785 and DH57_RS05725.
- Dihydrolipolprotein + Nicotinamide adenine dinucleotide => proton + Lipoylprotein + Nicotinamide adenine dinucleotide - reduced in the cytosol. glycine-cleavage complex (EC 1.8.1.4), encoded by (unknown gene and DH57_RS05725) or (DH57_RS13780 and DH57_RS13775 and DH57_RS05725).
- L-serine + 5,6,7,8-Tetrahydrofolate <=> Glycine + Water + 5,10-Methylenetetrahydrofolate in the cytosol. Glycine Hydroxymethyltransferase, Reversible (EC 2.1.2.1), encoded by 931457.3.2520.peg.
- Acetyl-CoA + Glycine => L-2-amino-3-oxobutanoic acid + Coenzyme A in the cytosol. glycine C-acetyltransferase irreversible, encoded by 931457.3.560_4.peg.
- Nicotinamide adenine dinucleotide + L-threonine => L-2-amino-3-oxobutanoic acid + proton + Nicotinamide adenine dinucleotide - reduced in the cytosol. L-threonine dehydrogenase (EC 1.1.1.103), encoded by 931457.3.557.peg.
- L-threonine => 2-Oxobutanoate + Ammonium in the cytosol. L-Threonine Deaminase (EC 4.3.1.19), encoded by 931457.3.1862_2.peg or 931457.3.2469_3.peg.
- 3-Phospho-D-glycerate + Nicotinamide adenine dinucleotide <=> 3-phosphonatooxypyruvate(3-) + proton + Nicotinamide adenine dinucleotide - reduced in the cytosol. 3-Phospho-D-glycerateNAD+ 2-oxidoreductase (EC 1.1.1.95), encoded by 931457.3.2142.peg.
- 3-phosphonatooxypyruvate(3-) + L-glutamate => 2-Oxoglutarate + O-Phospho-L-serine in the cytosol. Phosphoserine Transaminase (EC 2.6.1.52), encoded by 931457.3.2141_3.peg.
- Water + O-Phospho-L-serine => hydrogenphosphate + L-serine in the cytosol. Phosphoserine Phosphatase (L-Serine) (EC 3.1.3.3), encoded by 931457.3.2143_4.peg.